A KEGG organism pathway
Organism: Coxiella burnetii RSA 493 (Prokaryotes > Bacteria > other Gammaproteobacteria > Coxiella)
Genes are placed on KEGG's reference pathway by orthology. The organism may not use every step.

Reaction sequence 1
1. IMP => Xanthosine 5'-phosphate. IMP + NAD+ + H2O <=> Xanthosine 5'-phosphate + NADH + H+ (R01130, EC 1.1.1.205). Catalysed by IMP dehydrogenase: guaB (CBU_1342).
2. Xanthosine 5'-phosphate => GMP. ATP + Xanthosine 5'-phosphate + Ammonia <=> AMP + Diphosphate + GMP (R01230, EC 6.3.5.2). Catalysed by GMP synthase (glutamine-hydrolysing): guaA (CBU_1341), CBU_0769. Alternatively: ATP + Xanthosine 5'-phosphate + L-Glutamine + H2O <=> AMP + Diphosphate + GMP + L-Glutamate (R01231, EC 6.3.5.2). Catalysed by GMP synthase (glutamine-hydrolysing): guaA, CBU_0769.
3. GMP <=> GDP. ATP + GMP <=> ADP + GDP (R00332, EC 2.7.4.8). Catalysed by guanylate kinase: gmk (CBU_0301).
4. GDP <=> GTP. ATP + GDP <=> ADP + GTP (R00330, EC 2.7.4.6). Catalysed by nucleoside-diphosphate kinase: ndk (CBU_1258).

Reaction sequence 2
1. IMP => N6-(1,2-Dicarboxyethyl)-AMP. GTP + IMP + L-Aspartate <=> GDP + Orthophosphate + N6-(1,2-Dicarboxyethyl)-AMP (R01135, EC 6.3.4.4). Catalysed by adenylosuccinate synthase: purA (CBU_0998).
2. N6-(1,2-Dicarboxyethyl)-AMP => AMP. N6-(1,2-Dicarboxyethyl)-AMP <=> Fumarate + AMP (R01083, EC 4.3.2.2). Catalysed by adenylosuccinate lyase: purB (CBU_0824).
3. AMP <=> ADP. ATP + AMP <=> 2 ADP (R00127, EC 2.7.4.3). Catalysed by adenylate kinase: adk (CBU_0454).
4. ADP <=> ATP. ATP + NDP <=> ADP + Nucleoside triphosphate (R00331, EC 2.7.4.6). Catalysed by nucleoside-diphosphate kinase: ndk.

Reaction sequence 3
1. ADP => dADP. dADP + Thioredoxin disulfide + H2O <=> Thioredoxin + ADP (R02017, EC 1.17.4.1). Catalysed by ribonucleoside-diphosphate reductase alpha chain: nrdA (CBU_1553); ribonucleoside-diphosphate reductase beta chain: nrdB (CBU_1554).
2. dADP <=> dATP. ATP + dADP <=> ADP + dATP (R01137, EC 2.7.4.6). Catalysed by nucleoside-diphosphate kinase: ndk.
3. New starting compound: GDP => dGDP. dGDP + Thioredoxin disulfide + H2O <=> GDP + Thioredoxin (R02019, EC 1.17.4.1). Catalysed by ribonucleoside-diphosphate reductase alpha chain: nrdA; ribonucleoside-diphosphate reductase beta chain: nrdB.
4. dGDP <=> dGTP. ATP + dGDP <=> ADP + dGTP (R01857, EC 2.7.4.6). Catalysed by nucleoside-diphosphate kinase: ndk.
5. New starting compound: CDP => dCDP. dCDP + Thioredoxin disulfide + H2O <=> Thioredoxin + CDP (R02024, EC 1.17.4.1). Catalysed by ribonucleoside-diphosphate reductase alpha chain: nrdA; ribonucleoside-diphosphate reductase beta chain: nrdB.
6. dCDP => dCTP. ATP + dCDP <=> ADP + dCTP (R02326, EC 2.7.4.6). Catalysed by nucleoside-diphosphate kinase: ndk.
7. New starting compound: UDP => dUDP. dUDP + Thioredoxin disulfide + H2O <=> Thioredoxin + UDP (R02018, EC 1.17.4.1). Catalysed by ribonucleoside-diphosphate reductase alpha chain: nrdA; ribonucleoside-diphosphate reductase beta chain: nrdB.
8. dUDP => dUTP. ATP + dUDP <=> ADP + dUTP (R02331, EC 2.7.4.6). Catalysed by nucleoside-diphosphate kinase: ndk.

Reaction sequence 4 (genes listed for only part of it)
1. 5-Phospho-alpha-D-ribose 1-diphosphate + L-Glutamine => 5-Phosphoribosylamine. 5-Phosphoribosylamine + Diphosphate + L-Glutamate <=> L-Glutamine + 5-Phospho-alpha-D-ribose 1-diphosphate + H2O (R01072, EC 2.4.2.14). Catalysed by amidophosphoribosyltransferase: purF (CBU_0897).
2. 5-Phosphoribosylamine => 5'-Phosphoribosylglycinamide. ATP + 5-Phosphoribosylamine + Glycine <=> ADP + Orthophosphate + 5'-Phosphoribosylglycinamide (R04144, EC 6.3.4.13). Catalysed by phosphoribosylamine---glycine ligase: purD (CBU_0326).
3. 5'-Phosphoribosylglycinamide => 5'-Phosphoribosyl-N-formylglycinamide. 10-Formyltetrahydrofolate + 5'-Phosphoribosylglycinamide <=> Tetrahydrofolate + 5'-Phosphoribosyl-N-formylglycinamide (R04325, EC 2.1.2.2). Catalysed by phosphoribosylglycinamide formyltransferase 1: purN (CBU_1737).
4. 5'-Phosphoribosyl-N-formylglycinamide => 2-(Formamido)-N1-(5'-phosphoribosyl)acetamidine. ATP + 5'-Phosphoribosyl-N-formylglycinamide + L-Glutamine + H2O <=> ADP + Orthophosphate + 2-(Formamido)-N1-(5'-phosphoribosyl)acetamidine + L-Glutamate (R04463, EC 6.3.5.3). Catalysed by phosphoribosylformylglycinamidine synthase: purL (CBU_0631).
5. 2-(Formamido)-N1-(5'-phosphoribosyl)acetamidine => Aminoimidazole ribotide. ATP + 2-(Formamido)-N1-(5'-phosphoribosyl)acetamidine <=> ADP + Orthophosphate + Aminoimidazole ribotide (R04208, EC 6.3.3.1). Catalysed by phosphoribosylformylglycinamidine cyclo-ligase: purM (CBU_1736).
6. Aminoimidazole ribotide => 5-Carboxyamino-1-(5-phospho-D-ribosyl)imidazole. Reaction R07404. No gene is listed for this step.
7. 5-Carboxyamino-1-(5-phospho-D-ribosyl)imidazole <=> 1-(5-Phospho-D-ribosyl)-5-amino-4-imidazolecarboxylate (R07405, EC 5.4.99.18). Catalysed by 5-(carboxyamino)imidazole ribonucleotide mutase: purE (CBU_2002).
8. 1-(5-Phospho-D-ribosyl)-5-amino-4-imidazolecarboxylate <=> 1-(5'-Phosphoribosyl)-5-amino-4-(N-succinocarboxamide)-imidazole. ATP + 1-(5-Phospho-D-ribosyl)-5-amino-4-imidazolecarboxylate + L-Aspartate <=> ADP + Orthophosphate + 1-(5'-Phosphoribosyl)-5-amino-4-(N-succinocarboxamide)-imidazole (R04591, EC 6.3.2.6). Catalysed by phosphoribosylaminoimidazole-succinocarboxamide synthase: purC (CBU_1220).
9. 1-(5'-Phosphoribosyl)-5-amino-4-(N-succinocarboxamide)-imidazole <=> 1-(5'-Phosphoribosyl)-5-amino-4-imidazolecarboxamide. 1-(5'-Phosphoribosyl)-5-amino-4-(N-succinocarboxamide)-imidazole <=> Fumarate + 1-(5'-Phosphoribosyl)-5-amino-4-imidazolecarboxamide (R04559, EC 4.3.2.2). Catalysed by adenylosuccinate lyase: purB.
10. 1-(5'-Phosphoribosyl)-5-amino-4-imidazolecarboxamide => 1-(5'-Phosphoribosyl)-5-formamido-4-imidazolecarboxamide. 10-Formyltetrahydrofolate + 1-(5'-Phosphoribosyl)-5-amino-4-imidazolecarboxamide <=> Tetrahydrofolate + 1-(5'-Phosphoribosyl)-5-formamido-4-imidazolecarboxamide (R04560, EC 2.1.2.3). Catalysed by phosphoribosylaminoimidazolecarboxamide formyltransferase / IMP cyclohydrolase: purH (CBU_0336).
11. 1-(5'-Phosphoribosyl)-5-formamido-4-imidazolecarboxamide <=> IMP. IMP + H2O <=> 1-(5'-Phosphoribosyl)-5-formamido-4-imidazolecarboxamide (R01127, EC 3.5.4.10). Catalysed by phosphoribosylaminoimidazolecarboxamide formyltransferase / IMP cyclohydrolase: purH.

Reaction sequence 5 (genes listed for only part of it)
1. AMP => IMP. Reaction R00181. No gene is listed for this step.
2. IMP => Inosine. IMP + H2O <=> Inosine + Orthophosphate (R01126, EC 3.1.3.5). Catalysed by 5'-nucleotidase: CBU_1233; 5'/3'-nucleotidase: surE (CBU_1671).
3. From the substrate of step 1: AMP => Adenosine. AMP + H2O <=> Adenosine + Orthophosphate (R00183, EC 3.1.3.5). Catalysed by 5'-nucleotidase: CBU_1233; 5'/3'-nucleotidase: surE.
4. Adenosine => Inosine. Adenosine + H2O <=> Inosine + Ammonia (R01560, EC 3.5.4.4). Catalysed by purine-nucleoside/S-methyl-5'-thioadenosine phosphorylase / adenosine deaminase: CBU_0756.
5. Inosine <=> Hypoxanthine. Inosine + Orthophosphate <=> Hypoxanthine + alpha-D-Ribose 1-phosphate (R01863, EC 2.4.2.1). Catalysed by purine-nucleoside phosphorylase: xapA (CBU_0016); purine-nucleoside/S-methyl-5'-thioadenosine phosphorylase / adenosine deaminase: CBU_0756.
6. Hypoxanthine => Xanthine. Reaction R01768 or R01769. No gene is listed for this step.
7. Xanthine => Urate. Reaction R02103 or R02107. No gene is listed for this step.

Reaction sequence 6 (genes listed for only part of it)
1. GMP => Guanosine. GMP + H2O <=> Guanosine + Orthophosphate (R01227, EC 3.1.3.5). Catalysed by 5'-nucleotidase: CBU_1233; 5'/3'-nucleotidase: surE.
2. Guanosine <=> Guanine. Guanosine + Orthophosphate <=> Guanine + alpha-D-Ribose 1-phosphate (R02147, EC 2.4.2.1). Catalysed by purine-nucleoside phosphorylase: xapA; purine-nucleoside/S-methyl-5'-thioadenosine phosphorylase / adenosine deaminase: CBU_0756.
3. Guanine => Xanthine. Guanine + H2O <=> Xanthine + Ammonia (R01676, EC 3.5.4.3). Catalysed by guanine deaminase: CBU_0415, CBU_1374.
4. Xanthine => Urate. Reaction R02103 or R02107. No gene is listed for this step.

Further reactions
  D-Ribose 5-phosphate => 5-Phospho-alpha-D-ribose 1-diphosphate. ATP + D-Ribose 5-phosphate <=> AMP + 5-Phospho-alpha-D-ribose 1-diphosphate (R01049, EC 2.7.6.1). Catalysed by ribose-phosphate pyrophosphokinase: prsA (CBU_1830).
  Hypoxanthine => IMP. IMP + Diphosphate <=> Hypoxanthine + 5-Phospho-alpha-D-ribose 1-diphosphate (R01132, EC 2.4.2.8). Catalysed by hypoxanthine phosphoribosyltransferase: CBU_1074.
  Adenine <=> Deoxyadenosine. Deoxyadenosine + Orthophosphate <=> Adenine + 2-Deoxy-D-ribose 1-phosphate (R02557, EC 2.4.2.1). Catalysed by purine-nucleoside phosphorylase: xapA.
  dAMP <=> dADP. ATP + dAMP <=> ADP + dADP (R01547, EC 2.7.4.3). Catalysed by adenylate kinase: adk.
  dAMP <=> Deoxyadenosine. dAMP + H2O <=> Deoxyadenosine + Orthophosphate (R02088, EC 3.1.3.5). Catalysed by 5'-nucleotidase: CBU_1233; 5'/3'-nucleotidase: surE.
  Deoxyinosine <=> Hypoxanthine. Deoxyinosine + Orthophosphate <=> Hypoxanthine + 2-Deoxy-D-ribose 1-phosphate (R02748, EC 2.4.2.1). Catalysed by purine-nucleoside phosphorylase: xapA.
  Adenosine <=> Adenine. Adenosine + Orthophosphate <=> Adenine + alpha-D-Ribose 1-phosphate (R01561, EC 2.4.2.1). Catalysed by purine-nucleoside phosphorylase: xapA; purine-nucleoside/S-methyl-5'-thioadenosine phosphorylase / adenosine deaminase: CBU_0756.
  Xanthine => Xanthosine 5'-phosphate. Xanthosine 5'-phosphate + Diphosphate <=> Xanthine + 5-Phospho-alpha-D-ribose 1-diphosphate (R02142, EC 2.4.2.8). Catalysed by hypoxanthine phosphoribosyltransferase: CBU_1074.
  Xanthosine 5'-phosphate => Xanthosine. Xanthosine 5'-phosphate + H2O <=> Xanthosine + Orthophosphate (R02719, EC 3.1.3.5). Catalysed by 5'-nucleotidase: CBU_1233; 5'/3'-nucleotidase: surE.
  Xanthosine <=> Xanthine. Xanthosine + Orthophosphate <=> Xanthine + alpha-D-Ribose 1-phosphate (R02297, EC 2.4.2.1). Catalysed by purine-nucleoside phosphorylase: xapA.
  P1,P4-Bis(5'-adenosyl)tetraphosphate => ADP. P1,P4-Bis(5'-adenosyl)tetraphosphate + H2O <=> 2 ADP (R00125, EC 3.6.1.41). Catalysed by bis(5'-nucleosyl)-tetraphosphatase (symmetrical): apaH (CBU_1987).
  3',5'-Cyclic AMP => AMP. 3',5'-Cyclic AMP + H2O <=> AMP (R00191, EC 3.1.4.53). Catalysed by 3',5'-cyclic-AMP phosphodiesterase: CBUA0032.
  Guanine => GMP. GMP + Diphosphate <=> Guanine + 5-Phospho-alpha-D-ribose 1-diphosphate (R01229, EC 2.4.2.8). Catalysed by hypoxanthine phosphoribosyltransferase: CBU_1074.
  dGTP => dGMP. dGTP + H2O <=> dGMP + Diphosphate (R01855, EC 3.6.1.-). Catalysed by XTP/dITP diphosphohydrolase: CBU_0043.
  dGMP <=> Deoxyguanosine. dGMP + H2O <=> Deoxyguanosine + Orthophosphate (R01968, EC 3.1.3.5). Catalysed by 5'-nucleotidase: CBU_1233; 5'/3'-nucleotidase: surE.
  dGMP <=> dGDP. ATP + dGMP <=> ADP + dGDP (R02090, EC 2.7.4.8). Catalysed by guanylate kinase: gmk.
  N6-Succino-2-amino-2'-deoxyadenylate => dZMP. N6-Succino-2-amino-2'-deoxyadenylate <=> dZMP + Fumarate (R12851, EC 4.3.2.2). Catalysed by adenylosuccinate lyase: purB.
  dZMP => dZDP. dZMP + ATP <=> dZDP + ADP (R12852, EC 2.7.4.8). Catalysed by guanylate kinase: gmk.
  dZDP => dZTP. dZDP + ATP <=> dZTP + ADP (R12853, EC 2.7.4.6). Catalysed by nucleoside-diphosphate kinase: ndk.
  Deoxyguanosine <=> Guanine. Deoxyguanosine + Orthophosphate <=> Guanine + 2-Deoxy-D-ribose 1-phosphate (R01969, EC 2.4.2.1). Catalysed by purine-nucleoside phosphorylase: xapA.
  GTP => Guanosine 3'-diphosphate 5'-triphosphate. ATP + GTP <=> AMP + Guanosine 3'-diphosphate 5'-triphosphate (R00429, EC 2.7.6.5). Catalysed by GTP pyrophosphokinase: relA (CBU_1375); GTP diphosphokinase / guanosine-3',5'-bis(diphosphate) 3'-diphosphatase: spoT (CBU_0303).
  Guanosine 3',5'-bis(diphosphate) <=> GDP. Guanosine 3',5'-bis(diphosphate) + H2O <=> GDP + Diphosphate (R00336, EC 3.1.7.2). Catalysed by GTP diphosphokinase / guanosine-3',5'-bis(diphosphate) 3'-diphosphatase: spoT.
  IDP <=> ITP. ATP + IDP <=> ADP + ITP (R00722, EC 2.7.4.6). Catalysed by nucleoside-diphosphate kinase: ndk.
  ITP => IMP. ITP + H2O <=> IMP + Diphosphate (R00720, EC 3.6.1.66). Catalysed by XTP/dITP diphosphohydrolase: CBU_0043.
  ADP-ribose => D-Ribose 5-phosphate. ADP-ribose + H2O <=> AMP + D-Ribose 5-phosphate (R01054, EC 3.6.1.-). Catalysed by ADP compounds hydrolase: CBU_0598.
  alpha-D-Ribose 1-phosphate <=> D-Ribose 5-phosphate (R01057, EC 5.4.2.2). Catalysed by phosphomannomutase / phosphoglucomutase: CBU_0294.
  XTP => Xanthosine 5'-phosphate. XTP + H2O <=> Xanthosine 5'-phosphate + Diphosphate (R02720, EC 3.6.1.66). Catalysed by XTP/dITP diphosphohydrolase: CBU_0043.
  dIDP <=> dITP. ATP + dIDP <=> ADP + dITP (R03530, EC 2.7.4.6). Catalysed by nucleoside-diphosphate kinase: ndk.
  dITP => 2'-Deoxyinosine 5'-phosphate. dITP + H2O <=> 2'-Deoxyinosine 5'-phosphate + Diphosphate (R03531, EC 3.6.1.66). Catalysed by XTP/dITP diphosphohydrolase: CBU_0043.
  3'-AMP => Adenosine. 3'-AMP + H2O <=> Adenosine + Orthophosphate (R01562, EC 3.1.3.6). Catalysed by 5'/3'-nucleotidase: surE.
  Guanosine 3'-phosphate => Guanosine. Guanosine 3'-phosphate + H2O <=> Guanosine + Orthophosphate (R02148, EC 3.1.3.6). Catalysed by 5'/3'-nucleotidase: surE.
  Sulfate => Adenylyl sulfate. ATP + Sulfate <=> Diphosphate + Adenylyl sulfate (R00529, EC 2.7.7.4). Catalysed by sulfate adenylyltransferase: CBU_0700.

The pathway described above: Purine metabolism - Coxiella burnetii RSA 493
KEGG pathway cbu00230
Class: Metabolism > Nucleotide metabolism

Modules complete in this genome
  Adenine ribonucleotide biosynthesis, IMP => ADP,ATP (M00049)
  Guanine ribonucleotide biosynthesis, IMP => GDP,GTP (M00050)
  Deoxyribonucleotide biosynthesis, ADP/GDP/CDP/UDP => dATP/dGTP/dCTP/dUTP (M00053)
  PRPP biosynthesis, ribose-5P => PRPP (M00005)
